Cardiolipin Biosynthesis CL(i-14:0/i-16:0/17:0/i-19:0) (SMP0569838)

Organism: Bos taurus
Category: Metabolite Pathway / Metabolic
Propagated by homology from SMP0446760

Description:
Cardiolipin (CL) is an important component of the inner mitochondrial membrane where it constitutes about 20% of the total lipid composition. It is essential for the optimal function of numerous enzymes that are involved in mitochondrial energy metabolism (Wikipedia). Cardiolipin biosynthesis occurs mainly in the mitochondria, but there also exists an alternative synthesis route for CDP-diacylglycerol that takes place in the endoplasmic reticulum. This second route may supplement this pathway. All membrane-localized enzymes are coloured dark green in the image. First, dihydroxyacetone phosphate (or glycerone phosphate) from glycolysis is used by the cytosolic enzyme glycerol-3-phosphate dehydrogenase [NAD(+)] to synthesize sn-glycerol 3-phosphate. Second, the mitochondrial outer membrane enzyme glycerol-3-phosphate acyltransferase esterifies an acyl-group to the sn-1 position of sn-glycerol 3-phosphate to form 1-acyl-sn-glycerol 3-phosphate (lysophosphatidic acid or LPA). Third, the enzyme 1-acyl-sn-glycerol-3-phosphate acyltransferase converts LPA into phosphatidic acid (PA or 1,2-diacyl-sn-glycerol 3-phosphate) by esterifying an acyl-group to the sn-2 position of the glycerol backbone. PA is then transferred to the inner mitochondrial membrane to continue cardiolipin synthesis. Fourth, magnesium-dependent phosphatidate cytidylyltransferase catalyzes the conversion of PA into CDP-diacylglycerol. Fifth, CDP-diacylglycerol--glycerol-3-phosphate 3-phosphatidyltransferase synthesizes phosphatidylglycerophosphate (PGP). Sixth, phosphatidylglycerophosphatase and protein-tyrosine phosphatase dephosphorylates PGP to form phosphatidylglycerol (PG). Last, cardiolipin synthase catalyzes the synthesis of cardiolipin by transferring a phosphatidyl group from a second CDP-diacylglycerol to PG. It requires a divalent metal cation cofactor.

Reactions among these elements:
1. Dihydroxyacetone phosphate + NADH => Glycerol 3-phosphate + NAD; catalysed by Glycerol-3-phosphate dehydrogenase [NAD(+)], cytoplasmic (GPD1)
2. Isotetradecanoyl-CoA + Glycerol 3-phosphate => Coenzyme A + LysoPA(i-14:0/0:0); catalysed by Glycerol-3-phosphate acyltransferase
3. LysoPA(i-14:0/0:0) + Isohexadecanoyl-CoA => PA(i-14:0/i-16:0) + Coenzyme A; catalysed by 1-Acyl-sn-glycerol-3-phosphate acyltransferase epsilon
4. Cytidine triphosphate + PA(i-14:0/i-16:0) => Pyrophosphate + CDP-DG(i-14:0/i-16:0); catalysed by Phosphatidate cytidylyltransferase 2
5. CDP-DG(i-14:0/i-16:0) + Glycerol 3-phosphate => PGP(i-14:0/i-16:0) + Cytidine monophosphate; catalysed by CDP-diacylglycerol--glycerol-3-phosphate 3-phosphatidyltransferase, mitochondrial

Proteins:
Glycerol-3-phosphate dehydrogenase [NAD(+)], cytoplasmic (GPD1, Q5EA88); Glycerol-3-phosphate dehydrogenase [NAD(+)], cytoplasmic (GPD1, Q2HJE6); Phosphatidate cytidylyltransferase 2 (CDS2, A0JNC1); CDP-diacylglycerol--glycerol-3-phosphate 3-phosphatidyltransferase, mitochondrial (PGS1, Q2KJ28); Glycerol-3-phosphate acyltransferase; 1-Acyl-sn-glycerol-3-phosphate acyltransferase epsilon; Phosphatidylglycerophosphatase and protein-tyrosine phosphatase 1; Cardiolipin synthase

Genes in the diagram:
GPAM, AGPAT4, PTPMT1, CRLS1

Metabolites:
CDP-DG(i-14:0/i-16:0); Coenzyme A; Cytidine monophosphate; Cytidine triphosphate; Dihydroxyacetone phosphate; Glycerol 3-phosphate; Hydrogen Ion; Isohexadecanoyl-CoA; Isotetradecanoyl-CoA; LysoPA(i-14:0/0:0); NAD; NADH; PA(i-14:0/i-16:0); PG(16:0/16:0); PGP(i-14:0/i-16:0); Phosphate; Pyrophosphate; Water

References:
PMID 16305752, PMID 16276094, PMID 19393038